AGORA2 Streptococcus agalactiae GB00543: Alanine and aspartate metabolism
Organism: Streptococcus agalactiae GB00543
8 reactions and 8 genes.

1. Alanine Racemase, EC 5.1.1.1
   L-alanine <-> D-alanine  (cytosol)
   Genes: 1154917.3.908.peg

2. D-alanine--D-alanine ligase (EC 6.3.2.4)
   2 D-alanine + ATP -> ADP + D-Alanyl-D-alanine + H+ + phosphate  (cytosol)

3. N-Acetyl-L-Aspartate Amidohydrolase, EC 3.5.1.15
   N-acetyl-L-aspartate(2-) + H2O -> Acetate + L-aspartate  (cytosol)
   Genes: SAG0326_RS117045

4. argininosuccinate synthase, reversible, EC 6.3.4.5
   L-aspartate + ATP + L-citrulline <-> AMP + N(omega)-(L-Arginino)succinate + H+ + Diphosphate  (cytosol)
   Genes: 1154917.3.1624_23.peg

5. Argininosuccinate Lyase, EC 4.3.2.1
   N(omega)-(L-Arginino)succinate <-> L-arginine + Fumarate  (cytosol)
   Genes: 1154917.3.1625_26.peg or 1154917.3.1771_25.peg

6. asparagine synthetase, EC 6.3.1.1
   L-aspartate + ATP + Ammonium -> AMP + L-asparagine + H+ + Diphosphate  (cytosol)
   Genes: 1154917.3.1567.peg

7. L-Asparagine Amidohydrolase / Cyanoamino Acid Metabolism / Nitrogen Metabolism Ec:3.5.1.1 Ec:3.5.1.38
   L-asparagine + H2O -> L-aspartate + Ammonium  (cytosol)
   Genes: 1154917.3.913_15.peg

8. Aspartate Transaminase, EC 2.6.1.1
   2-Oxoglutarate + L-aspartate <-> L-glutamate + Oxaloacetate  (cytosol)
   Genes: 1154917.3.1491.peg

Genes: 1154917.3.908.peg, 1154917.3.1625_26.peg, 1154917.3.1771_25.peg, 1154917.3.1624_23.peg, 1154917.3.1567.peg, 1154917.3.1491.peg, SAG0326_RS117045, 1154917.3.913_15.peg